One subsystem of Model Exported from COBRA Toolbox (emilpaulitz/PCM), a genome-scale metabolic model of an organism or community that the file does not name: 27 reactions and 11 genes.

1. phytyl-diphosphate:homogentisate phytyltransferase (decarboxylating), EC 2.5.1.115
   Homogentisate + [PR010401] Phytyl_diphosphate + 5.83112 prot_Q8VWJ1 -> Diphosphate, Pyrophosphate + 2-Methyl-6-phytylquinol + CO2, carbon dioxide  (chloroplast)
   Genes: At2g18950
   Note: Imported from aragem model, gpr from Uniprot

2. S-adenosyl-L-methionine:2-methyl-6-phytyl-1,4-benzoquinol C3-methyltransferase, EC 2.1.1.295
   2-Methyl-6-phytylquinol + S-Adenosylmethionine + 0.150496 prot_Q9LY74 -> H+, proton + 2,3-Dimethyl-5-phytylquinol + Adenosylhomocysteine  (chloroplast)
   Genes: At3g63410

3. chorismate hydroxymutase, EC 5.4.4.2
   2 H+, proton + Chorismate + 2.85024 prot_Q9M9V6 -> Isochorismate  (chloroplast)
   Genes: At1g18870

4. chorismate hydroxymutase (reversible), EC 5.4.4.2
   Isochorismate + 9.62747 prot_Q9M9V6 -> 2 H+, proton + Chorismate  (chloroplast)
   Genes: At1g18870

5. chorismate hydroxymutase, EC 5.4.4.2
   2 H+, proton + Chorismate + 2.85887 prot_Q9S7H8 -> Isochorismate  (chloroplast)
   Genes: At1g74710

6. chorismate hydroxymutase (reversible), EC 5.4.4.2
   Isochorismate + 9.65664 prot_Q9S7H8 -> 2 H+, proton + Chorismate  (chloroplast)
   Genes: At1g74710

7. NADH:phylloquinone oxidoreductase, EC 1.6.5.2
   NADH + H+, proton + Phylloquinone + 0.44695 prot_standard -> Phylloquinol + NAD+  (chloroplast)
   Note: Evidence and GPR from Uniprot or BRENDA

8. S-adenosyl-L-methionine:2-phytyl-1,4-naphthoquinol C-methyltransferase (reversible), EC 2.1.1.329
   H+, proton + Phylloquinol + Adenosylhomocysteine + 18.3403 prot_Q3ED65 -> Demethylphylloquinol + S-Adenosylmethionine  (chloroplast)
   Genes: At1g23360

9. S-adenosyl-L-methionine:2-phytyl-1,4-naphthoquinol C-methyltransferase, EC 2.1.1.329
   Demethylphylloquinol + S-Adenosylmethionine + 18.3403 prot_Q3ED65 -> H+, proton + Phylloquinol + Adenosylhomocysteine  (chloroplast)
   Genes: At1g23360

10. O-succinylbenzoate:CoA ligase (AMP-forming), EC 6.2.1.26
   Adenosine 5-triphosphate + 3 H+, proton + 2-Succinylbenzoate + CoA + 6.56457 prot_Q8VYJ1 -> Adenosine 5-monophosphate + Diphosphate, Pyrophosphate + 2-Succinylbenzoyl-CoA  (chloroplast)
   Genes: At1g30520
   Note: Imported from aragem model, gpr from Uniprot

11. 4-(2-carboxyphenyl)-4-oxobutanoyl-CoA dehydratase (cyclizing), EC 4.1.3.36
   2-Succinylbenzoyl-CoA + 0.44695 prot_standard -> H2O, water + 1,4-Dihydroxy-2-naphthoyl-CoA  (chloroplast)
   Note: Evidence and GPR from Uniprot or BRENDA

12. S-adenosyl-L-methionine:2-methyl-6-phytyl-1,4-benzoquinol C3-methyltransferase (reversible), EC 2.1.1.295
   H+, proton + 2,3-Dimethyl-5-phytylquinol + Adenosylhomocysteine + 0.194986 prot_Q9LY74 -> 2-Methyl-6-phytylquinol + S-Adenosylmethionine  (chloroplast)
   Genes: At3g63410

13. delta-tocopherol lyase (decyclizing), EC 5.5.1.24
   2-Methyl-6-phytylquinol + 0.625611 prot_Q94FY7 -> delta-Tocopherol  (chloroplast)
   Genes: At4g32770

14. delta-tocopherol lyase (decyclizing) (reversible), EC 5.5.1.24
   delta-Tocopherol + 0.754851 prot_Q94FY7 -> 2-Methyl-6-phytylquinol  (chloroplast)
   Genes: At4g32770

15. S-adenosyl-L-methionine:delta-tocopherol 5-O-methyltransferase, EC 2.1.1.95
   delta-Tocopherol + S-Adenosylmethionine + 352546 prot_Q9ZSK1 -> H+, proton + beta-Tocopherol + Adenosylhomocysteine  (chloroplast)
   Genes: At1g64970
   Note: Imported from aragem model, gpr from Uniprot

16. 2-succinyl-5-enolpyruvyl-6-hydroxy-3-cyclohexene-1-carboxylate synthase, EC 2.2.1.9
   alpha-Ketoglutarate, 2-Oxoglutarate + 2 H+, proton + Isochorismate + 1056.57 prot_Q15KI9 -> 2-Succinyl-5-enolpyruvyl-6-hydroxy-3-cyclohexene-1-carboxylate + CO2, carbon dioxide  (chloroplast)
   Genes: At1g68890/At1g68900
   Note: Imported from aragem model, gpr from Uniprot

17. 2-succinyl-6-hydroxy-2,4-cyclohexadiene-1-carboxylate synthase, EC 4.2.99.20
   2-Succinyl-5-enolpyruvyl-6-hydroxy-3-cyclohexene-1-carboxylate + 0.316337 prot_Q15KI9 -> Pyruvate + H+, proton + (1R,6R)-6-Hydroxy-2-succinylcyclohexa-2,4-diene-1-carboxylate  (chloroplast)
   Genes: At1g68890/At1g68900
   Note: Imported from aragem model, gpr from Uniprot

18. S-adenosyl-L-methionine:6-geranylgeranyl-2-methylbenzene-1,4-diol C3-methyltransferase (reversible), EC 2.1.1.295
   H+, proton + 6-Geranylgeranyl-2,3-dimethylbenzene-1,4-diol + Adenosylhomocysteine + 0.136487 prot_Q9LY74 -> 6-Geranylgeranyl-2-methylbenzene-1,4-diol + S-Adenosylmethionine  (chloroplast)
   Genes: At3g63410

19. S-adenosyl-L-methionine:6-geranylgeranyl-2-methylbenzene-1,4-diol C3-methyltransferase, EC 2.1.1.295
   6-Geranylgeranyl-2-methylbenzene-1,4-diol + S-Adenosylmethionine + 0.150496 prot_Q9LY74 -> H+, proton + 6-Geranylgeranyl-2,3-dimethylbenzene-1,4-diol + Adenosylhomocysteine  (chloroplast)
   Genes: At3g63410

20. NADPH:demethylphylloquinone oxidoreductase, EC 1.6.5.12
   NADPH + H+, proton + 2-Phytyl-1,4-naphthoquinone + 1.78686 prot_Q8GXR9 -> NADP+ + Demethylphylloquinol  (chloroplast)
   Genes: At5g08740

21. NADPH:demethylphylloquinone oxidoreductase (reversible), EC 1.6.5.12
   NADP+ + Demethylphylloquinol + 3.08091 prot_Q8GXR9 -> NADPH + H+, proton + 2-Phytyl-1,4-naphthoquinone  (chloroplast)
   Genes: At5g08740

22. S-adenosyl-L-methionine:gamma-tocopherol 5-O-methyltransferase, EC 2.1.1.95
   gamma-Tocopherol + S-Adenosylmethionine + 3525.46 prot_Q9ZSK1 -> H+, proton + alpha-Tocopherol + Adenosylhomocysteine  (chloroplast)
   Genes: At1g64970
   Note: Imported from aragem model, gpr from Uniprot

23. (1R,6R)-6-hydroxy-2-succinylcyclohexa-2,4-diene-1-carboxylate hydrolyase (2-succinylbenzoate-forming), EC 4.2.1.113
   (1R,6R)-6-Hydroxy-2-succinylcyclohexa-2,4-diene-1-carboxylate + 0.433019 prot_Q15KI9 -> H2O, water + 2-Succinylbenzoate  (chloroplast)
   Genes: At1g68890/At1g68900
   Note: Imported from aragem model, gpr from Uniprot

24. gamma-tocopherol lyase (decyclizing), EC 5.5.1.24
   2,3-Dimethyl-5-phytylquinol + 0.506237 prot_Q94FY7 -> gamma-Tocopherol  (chloroplast)
   Genes: At4g32770

25. gamma-tocopherol lyase (decyclizing) (reversible), EC 5.5.1.24
   gamma-Tocopherol + 0.677927 prot_Q94FY7 -> 2,3-Dimethyl-5-phytylquinol  (chloroplast)
   Genes: At4g32770

26. geranylgeranyl-diphosphate:homogentisate geranylgeranyltransferase, EC 2.5.1.116
   Geranylgeranyl_diphosphate + Homogentisate + 0.44695 prot_standard -> Diphosphate, Pyrophosphate + 6-Geranylgeranyl-2-methylbenzene-1,4-diol + CO2, carbon dioxide  (chloroplast)
   Note: Imported from aragem model, gpr from Uniprot

27. phytyl-diphosphate:2-carboxy-1,4-naphthoquinone phytyltransferase, EC 2.5.1.130
   [PR010401] Phytyl_diphosphate + 2-Carboxy-1,4-naphthoquinone + 0.865382 prot_Q0WUA3 -> Diphosphate, Pyrophosphate + 2-Phytyl-1,4-naphthoquinone + CO2, carbon dioxide  (chloroplast)
   Genes: At1g60600
   Note: Evidence and GPR from Uniprot or BRENDA

Genes: At1g18870, At1g74710, At1g30520, At1g68890/At1g68900, At1g23360, At1g64970, At2g18950, At3g63410, At4g32770, At5g08740, At1g60600

Subsystem: Ubiquinone and other terpenoid-quinone biosynthesis